AGORA2 Bacillus cereus VD214: Tryptophan metabolism
Organism: Bacillus cereus VD214
18 reactions and 42 genes.

reaction | equation | compartment | EC | gene rule | PMID
Acetyl Coenzyme A C-Acetyltransferase | 2 Acetyl-CoA ⇌ Acetoacetyl-CoA + Coenzyme A | cytosol | 2.3.1.9 | IKI_RS24055 or (IKI_RS17410 or IKI_RS22295 or IKI_RS14935) or (WP_001044657.1 or WP_001206331.1 or IKI_RS17410 or IKI_RS22295 or IKI_RS14935 or WP_001077971.1 or WP_000552062.1) | -
anthranilate synthase | chorismate + L-glutamine → anthranilate + L-glutamate + proton + Pyruvate | cytosol | 4.1.3.27 | 1053245.3.1459_1.peg or 1053245.3.1460_2.peg | -
anthranilate phosphoribosyltransferase | anthranilate + 5-Phospho-alpha-D-ribose 1-diphosphate → Diphosphate + N-(5-Phospho-D-ribosyl)anthranilate | cytosol | 2.4.2.18 | 1053245.3.1461_5.peg | -
phosphoribosylanthranilate isomerase | N-(5-Phospho-D-ribosyl)anthranilate ⇌ 1-(2-Carboxyphenylamino)-1-deoxy-D-ribulose 5-phosphate | cytosol | 5.3.1.24 | 1053245.3.1463_6.peg | -
indole-3-glycerol-phosphate synthase | 1-(2-Carboxyphenylamino)-1-deoxy-D-ribulose 5-phosphate + proton → C-(3-Indolyl)-glycerol 3-phosphate + Carbon dioxide + Water | cytosol | 4.1.1.48 | 1053245.3.1462_9.peg | -
tryptophan synthase (indoleglycerol phosphate) | C-(3-Indolyl)-glycerol 3-phosphate + L-serine → Glyceraldehyde 3-phosphate + Water + L-tryptophan | cytosol | 4.2.1.20 | 1053245.3.1464_11.peg or 1053245.3.1465_10.peg | -
(1S,2R)-1-C-(indol-3-yl)glycerol 3-phosphate | C-(3-Indolyl)-glycerol 3-phosphate ⇌ Glyceraldehyde 3-phosphate + Indole | cytosol | 4.2.1.20 | (IKI_RS03610 and IKI_RS03615) or IKI_RS19655 | -
tryptophan synthase (indole) | Indole + L-serine → Water + L-tryptophan | cytosol | 4.2.1.122, 4.2.1.20 | (IKI_RS03610 and IKI_RS03615) or IKI_RS19655 | -
Tryptophan 2-monooxygenase | O2 + L-tryptophan → Carbon dioxide + Water + Indole-3-acetamide | cytosol | 1.13.12.3 | IKI_RS07210 or IKI_RS06785 | -
L-Tryptophan:Oxygen 2, 3-Oxidoreductase (Decyclizing) | O2 + L-tryptophan → N-formyl-L-kynurenine | cytosol | 1.13.11.11, 1.13.11.52 | (IKI_RS10930 or WP_000661949.1) or (WP_000661949.1 or IKI_RS10930) | -
N-Formyl-L-Kynurenine Amidohydrolase | N-formyl-L-kynurenine + Water → L-kynurenine + Formate + proton | cytosol | 3.5.1.9 | IKI_RS10935 | -
anthranilate synthase 2 | chorismate + Ammonium → anthranilate + Water + proton + Pyruvate | cytosol | 4.1.3.27 | (IKI_RS03585 and IKI_RS03590) or (WP_000312644.1 or IKI_RS08905) | -
5-(2-Formylethyl)-4,6-dihydroxypicolinate: NADP+ Oxidoreductase | 5-(beta-Formylethyl)-4,6-dihydroxypicolinate + Water + Nicotinamide adenine dinucleotide phosphate ⇌ 5-(beta-Carboxyethyl)-4,6-dihydroxypicolinate + 2 proton + Nicotinamide adenine dinucleotide phosphate - reduced | cytosol | - | WP_000414844.1 or WP_000039420.1 or IKI_RS09325 or IKI_RS16265 | -
5-(2-Formylethyl)-4,6-dihydroxypicolinate: NAD+ Oxidoreductase | 5-(beta-Formylethyl)-4,6-dihydroxypicolinate + Water + Nicotinamide adenine dinucleotide ⇌ 5-(beta-Carboxyethyl)-4,6-dihydroxypicolinate + 2 proton + Nicotinamide adenine dinucleotide - reduced | cytosol | - | WP_000414844.1 or IKI_RS09325 or WP_000039420.1 or IKI_RS16265 | -
3-Hydroxy-L-Kynurenine Hydrolase | Water + 3-hydroxy-L-kynurenine → 3-hydroxyanthranilate + L-alanine | cytosol | 3.7.1.3 | WP_000276279.1 or IKI_RS10940 | -
Catalase | 2 3-hydroxyanthranilate + 4 O2 → Cinnavalininate + 2 Hydrogen peroxide + 4 proton + 2 superoxide | cytosol | 1.11.1.6 | IKI_RS00855 or WP_001003628.1 or IKI_RS03195 or WP_001069194.1 or WP_001069169.1 or IKI_RS12250 | -
Picolinic Acid Decarboxylase | cis,cis-2-amino-3-(3-oxoprop-1-enyl)but-2-enedioate + proton → 2-aminomuconate 6-semialdehyde(1-) + Carbon dioxide | cytosol | 4.1.1.45 | WP_000108810.1 | -
serotonin O-methyltransferase | 5-Methyltetrahydrofolate + Serotonin ⇌ 5-Methoxytryptamine + proton + 5,6,7,8-Tetrahydrofolate | cytosol | - | IKI_RS03460 or WP_000428841.1 | -

Genes: IKI_RS24055, IKI_RS17410, IKI_RS22295, IKI_RS14935, WP_001044657.1, WP_001206331.1, WP_001077971.1, WP_000552062.1, 1053245.3.1461_5.peg, 1053245.3.1459_1.peg, 1053245.3.1460_2.peg, IKI_RS03585, IKI_RS03590, WP_000312644.1, IKI_RS08905, WP_000414844.1, WP_000039420.1, IKI_RS09325, IKI_RS16265, IKI_RS10935, WP_000276279.1, IKI_RS10940, IKI_RS00855, WP_001003628.1, IKI_RS03195, WP_001069194.1, WP_001069169.1, IKI_RS12250, 1053245.3.1462_9.peg, IKI_RS07210, IKI_RS06785, WP_000108810.1, 1053245.3.1463_6.peg, IKI_RS03460, WP_000428841.1, IKI_RS10930, WP_000661949.1, 1053245.3.1464_11.peg, 1053245.3.1465_10.peg, IKI_RS03610, IKI_RS03615, IKI_RS19655